One subsystem of iBsu1147_modify (tibbdc/ecBSU1), a genome-scale metabolic model of Bacillus subtilis subsp. subtilis str. 168: 7 reactions and 5 genes.
The model file names no subsystems; reactions are grouped by the subsystem or pathway that their identifiers have in BiGG, VMH, KEGG or MetaCyc, so a group may be only a fragment of its pathway.

- ATP + UMP → ADP + UDP in the cytosol. Uridylate kinase (EC 2.7.4.-), encoded by pyrH.
- ATP + CMP → ADP + CDP in the cytosol. Cytidylate kinase (EC 2.7.4.14), encoded by cmk.
- ATP + dADP → ADP + dATP in the cytosol. Nucleoside diphosphate kinase (EC 2.7.4.6), encoded by ndk.
- ATP + Deoxyguanosine → ADP + dGMP in the cytosol. Deoxyadenosine kinase (EC 2.7.1.76)|Deoxyguanosine kinase (EC 2.7.1.113), encoded by dck or dgk.
- ATP + dTDP → ADP + dTTP in the cytosol. Nucleoside diphosphate kinase (EC 2.7.4.6), encoded by ndk.
- dUMP + H2O → Deoxyuridine + H+ + Orthophosphate in the cytosol. 5'-nucleotidase (dUMP),mitochondrial (EC 3.1.3.5, 3.1.3.89), no gene assigned.
- ATP + dCDP → ADP + dCTP in the cytosol. Nucleoside diphosphate kinase (EC 2.7.4.6), encoded by ndk.

Subsystem: Nucleotides